Pathway: Flagellar assembly - Paenarthrobacter sp. R1
KEGG pathway phrz02040
Organism: Paenarthrobacter sp. R1 (Prokaryotes > Bacteria > Actinomycetota > Paenarthrobacter)
The steps and any description are KEGG's general ones. This genome's genes are matched to them by orthology.
Only part of this genome's gene assignments is listed here.
Class: Cellular Processes > Cell motility

## Genes
  flgB (QN084_16320): flagellar basal-body rod protein FlgB [K02387]
  QN084_16370: flagellar hook capping FlgD N-terminal domain-containing protein [K02389]
  flgK (QN084_16280): flagellar hook-associated protein 1 [K02396]
  flgL (QN084_16275): flagellar hook-associated protein 3 FlgL [K02397]
  fliD (QN084_16295): flagellar hook-associated protein 2 [K02407]
  fliE (QN084_16330): flagellar hook-basal body complex protein FliE [K02408]
  fliF (QN084_16335): flagellar M-ring protein FliF [K02409]
  fliG (QN084_10185): flagellar motor switch protein FliG [K02410]
  fliG (QN084_16340): flagellar motor switch protein FliG [K02410]
  QN084_16350: FliI\/YscN family ATPase [K02412; EC 7.4.2.8]
  fliN (QN084_16410): flagellar motor switch protein FliN [K02417]
  fliO (QN084_16415): flagellar protein FliO/FliZ [K02418]
  fliP (QN084_16420): flagellar biosynthesis protein FliP [K02419]
  fliQ (QN084_16425): flagellar biosynthesis protein FliQ [K02420]
  QN084_16430: flagellar biosynthetic protein FliR [K02421]
  fliS (QN084_16300): flagellar secretion chaperone FliS [K02422]
  QN084_16705: amino acid ABC transporter substrate-binding protein [K02424]
